Fructose and mannose metabolism in Sulfolobus solfataricus P2
Subsystem of AGORA 1.03 Sulfolobus solfataricus P2, a genome-scale metabolic model of Sulfolobus solfataricus P2. It holds 9 reactions and 3 genes.

1. Hexokinase (D-Mannose:ATP) (HEX4), EC 2.7.1.1, 2.7.1.7
   ATP + D-Mannose -> ADP + H+ + D-Mannose 6-phosphate  (cytosol)

2. Mannose-6-Phosphate Isomerase (MAN6PI), EC 5.3.1.8
   D-Mannose 6-phosphate <-> D-Fructose 6-phosphate  (cytosol)

3. Phosphomannomutase (PMANM), EC 5.4.2.8
   D-Mannose 1-phosphate <-> D-Mannose 6-phosphate  (cytosol)
   Genes: g.637.peg.2956 or g.637.peg.347

4. mannose-1-phosphate guanylyltransferase (MAN1PT), EC 2.7.7.13
   GTP + H+ + D-Mannose 1-phosphate -> GDP-alpha-D-mannose(2-) + Diphosphate  (cytosol)
   Genes: g.637.peg.2956 or g.637.peg.2956

5. L-rhamnose isomerase (RMI), EC 5.3.1.14
   L-Rhamnose <-> L-Rhamnulose  (cytosol)

6. rhamnulokinase (RMK), EC 2.7.1.5
   ATP + L-Rhamnulose -> ADP + H+ + L-Rhamnulose 1-phosphate  (cytosol)

7. Rhamnulose-1-phosphate aldolase (RMPA), EC 4.1.2.19
   L-Rhamnulose 1-phosphate <-> Dihydroxyacetone phosphate + (S)-lactaldehyde  (cytosol)

8. D-Sorbitol Dehydrogenase (D-Fructose Producing) (SBTD_D2), EC 1.1.1.14, 1.1.1.15
   NAD+ + D-glucitol -> D-Fructose + H+ + NADH  (cytosol)
   Genes: g.637.peg.2097

9. Hexokinase (D-Fructose:ATP) (HEX7), EC 2.7.1.1, 2.7.1.4
   ATP + D-Fructose -> ADP + D-Fructose 6-phosphate + H+  (cytosol)